Murein Biosynthesis in an organism or community that the file does not name
Subsystem of 1252 (emmaatlls/git_repository_emma), a genome-scale metabolic model of an organism or community that the file does not name. It holds 15 reactions and 12 genes.
The model file names no subsystems; reactions are grouped by the subsystem or pathway that their identifiers have in BiGG, VMH, KEGG or MetaCyc, so a group may be only a fragment of its pathway.

1. Murein polymerizing transglycosylase (MPTG)
   2 Undecaprenyl-diphospho-N-acetylmuramoyl-(N-acetylglucosamine)-L-ala-D-glu-meso-2,6-diaminopimeloyl-D-ala-D-ala [cytosol] → 2 H+ [cytosol] + Two linked disacharide pentapeptide murein units (uncrosslinked, middle of chain) [periplasm] + 2 Undecaprenyl diphosphate [cytosol]
   Genes: JKJOLH_00153 or JKJOLH_00886 or JKJOLH_01850 or JKJOLH_02268 or (JKJOLH_01684 and JKJOLH_01850) or (JKJOLH_01253 and JKJOLH_01684 and JKJOLH_01850)

2. Murein crosslinking transpeptidase 1A:(A2pm->D-ala) (periplasm) (MCTP1App)
   Two linked disacharide pentapeptide murein units (uncrosslinked, middle of chain) → D-Alanine + Two disacharide linked murein units, pentapeptide crosslinked tetrapeptide (A2pm->D-ala) (middle of chain)  (periplasm)
   Genes: JKJOLH_00886 or JKJOLH_01685 or JKJOLH_02268

3. Murein D,D-carboxypeptidase (murein5px4p) (periplasm) (MDDCP1pp), EC 3.4.16.4
   H2O + Two disacharide linked murein units, pentapeptide crosslinked tetrapeptide (A2pm->D-ala) (middle of chain) → D-Alanine + Two disacharide linked murein units, tetrapeptide corsslinked tetrapeptide (A2pm->D-ala) (middle of chain)  (periplasm)
   Genes: JKJOLH_00602 or JKJOLH_01584 or JKJOLH_02107 or JKJOLH_03467

4. Murein L,D-carboxypeptidase (murein5px4p) (periplasm) (MLDCP1App), EC 3.4.17.13
   H2O + Two disacharide linked murein units, pentapeptide crosslinked tetrapeptide (A2pm->D-ala) (middle of chain) → D-Alanyl-D-alanine + Two disacharide linked murein units, tripeptide crosslinked tetrapeptide (A2pm->D-ala) (middle of chain)  (periplasm)
   Genes: JKJOLH_00133

5. Murein crosslinking transpeptidase 1B:(A2pm->A2pm) (periplasm) (MCTP1Bpp)
   Two linked disacharide pentapeptide murein units (uncrosslinked, middle of chain) → D-Alanyl-D-alanine + Two disacharide linked murein units, pentapeptide corsslinked tripeptide (A2pm->A2pm) (middle of chain)  (periplasm)
   Genes: JKJOLH_00133 or JKJOLH_01685 or JKJOLH_02268

6. Murein L,D-carboxypeptidase (murein5px3p) (periplasm) (MLDCP3App), EC 3.4.17.13
   H2O + Two disacharide linked murein units, pentapeptide corsslinked tripeptide (A2pm->A2pm) (middle of chain) → D-Alanyl-D-alanine + Two disacharide linked murein units, tripeptide crosslinked tripeptide (A2pm->A2pm) (middle of chain)  (periplasm)
   Genes: JKJOLH_00133

7. Murein D,D-carboxypeptidase (murein5p5p) (periplasm) (MDDCP3pp), EC 3.4.16.4
   H2O + Two linked disacharide pentapeptide murein units (uncrosslinked, middle of chain) → D-Alanine + Two linked disacharide pentapeptide and tetrapeptide murein units (uncrosslinked, middle of chain)  (periplasm)
   Genes: JKJOLH_00602 or JKJOLH_01584 or JKJOLH_02107 or JKJOLH_03467

8. Murein D,D-carboxypeptidase (murein5p4p) (periplasm) (MDDCP4pp), EC 3.4.16.4
   H2O + Two linked disacharide pentapeptide and tetrapeptide murein units (uncrosslinked, middle of chain) → D-Alanine + Two linked disacharide tetrapeptide murein units (uncrosslinked, middle of chain)  (periplasm)
   Genes: JKJOLH_00602 or JKJOLH_01584 or JKJOLH_02107 or JKJOLH_03467

9. Murein L,D-carboxypeptidase (murein4p4p) (periplasm) (MLDCP1Bpp), EC 3.4.17.13
   H2O + Two linked disacharide tetrapeptide murein units (uncrosslinked, middle of chain) → D-Alanine + Two linked disacharide tetrapeptide and tripeptide murein units (uncrosslinked, middle of chain)  (periplasm)
   Genes: JKJOLH_00133

10. Murein L,D-carboxypeptidase (murein4p3p) (periplasm) (MLDCP2Bpp), EC 3.4.17.13
   H2O + Two linked disacharide tetrapeptide and tripeptide murein units (uncrosslinked, middle of chain) → D-Alanine + Two linked disacharide tripeptide murein units (uncrosslinked, middle of chain)  (periplasm)
   Genes: JKJOLH_00133

11. Murein L,D-carboxypeptidase (murein5p5p) (periplasm) (MLDCP2App), EC 3.4.17.13
   H2O + Two linked disacharide pentapeptide murein units (uncrosslinked, middle of chain) → D-Alanyl-D-alanine + Two linked disacharide pentapeptide and tripeptide murein units (uncrosslinked, middle of chain)  (periplasm)
   Genes: JKJOLH_00133

12. Murein D,D-carboxypeptidase (murein5p3p) (periplasm) (MDDCP5pp), EC 3.4.16.4
   H2O + Two linked disacharide pentapeptide and tripeptide murein units (uncrosslinked, middle of chain) → D-Alanine + Two linked disacharide tetrapeptide and tripeptide murein units (uncrosslinked, middle of chain)  (periplasm)
   Genes: JKJOLH_00602 or JKJOLH_01584 or JKJOLH_02107 or JKJOLH_03467

13. Murein polymerizing transglycosylase 2 (three linked units) (MPTG2)
   Two linked disacharide pentapeptide murein units (uncrosslinked, middle of chain) [periplasm] + Undecaprenyl-diphospho-N-acetylmuramoyl-(N-acetylglucosamine)-L-ala-D-glu-meso-2,6-diaminopimeloyl-D-ala-D-ala [cytosol] → H+ [cytosol] + Three linked disacharide pentapeptide murein units (uncrosslinked, middle of chain) [periplasm] + Undecaprenyl diphosphate [cytosol]
   Genes: JKJOLH_01850 or JKJOLH_02268 or (JKJOLH_01684 and JKJOLH_01850) or (JKJOLH_01253 and JKJOLH_01684 and JKJOLH_01850)

14. Murein crosslinking transpeptidase 1A:(A2pm->D-ala) (periplasm) (MCTP2App)
   Three linked disacharide pentapeptide murein units (uncrosslinked, middle of chain) → 2 D-Alanine + Three disacharide linked murein units (pentapeptide crosslinked tetrapeptide (A2pm->D-ala) tetrapeptide corsslinked tetrapeptide (A2pm->D-ala)) (middle of chain)  (periplasm)
   Genes: JKJOLH_00886 or JKJOLH_01685 or JKJOLH_02268

15. Murein D,D-carboxypeptidase (murein5px4px4p) (periplasm) (MDDCP2pp), EC 3.4.16.4
   H2O + Three disacharide linked murein units (pentapeptide crosslinked tetrapeptide (A2pm->D-ala) tetrapeptide corsslinked tetrapeptide (A2pm->D-ala)) (middle of chain) → D-Alanine + Three disacharide linked murein units (tetrapeptide crosslinked tetrapeptide (A2pm->D-ala) & tetrapeptide corsslinked tetrapeptide (A2pm->D-ala)) (middle of chain)  (periplasm)
   Genes: JKJOLH_00602 or JKJOLH_01584 or JKJOLH_02107 or JKJOLH_03467